Cholesterol metabolism in Homo sapiens
Subsystem of blankName (saracardoso/Metabolic_Models), a genome-scale metabolic model of Homo sapiens. It holds 57 reactions and 31 genes.

reaction | equation | compartment | EC | gene rule | PMID
MAR01437 | acetoacetyl-CoA + acetyl-CoA + H2O → CoA + H+ + HMG-CoA | cytosol | 2.3.3.10 | HMGCS1 | 7913309, 11087424, 11108725, 1358203, 7893153
MAR01451 | (R)-5-diphosphomevalonate + ATP → ADP + CO2 + isopentenyl-pPP + Pi | cytosol | 4.1.1.33 | MVD | 8626466, 11108725, 12121718, 12520181, 12736493, 12913254, 14972328, 15467276, 17180682, 8626466, 9375384
MAR01457 | dimethylallyl-PP + isopentenyl-pPP → geranyl-PP + PPi | cytosol | 2.5.1.1, 2.5.1.10, 2.5.1.29 | GGPS1 or FDPS | 10026212, 9741684, 16684881, 11108725, 12121718, 17180682, 7295734, 8119922, 8188698
MAR01460 | geranyl-PP + isopentenyl-pPP → farnesyl-PP + PPi | cytosol | 2.5.1.1, 2.5.1.10, 2.5.1.29 | GGPS1 or FDPS | 10026212, 9741684, 16684881, 11108725, 12121718, 17180682, 7295734, 8119922, 8188698
MAR01531 | H+ + NADH + O2 + provitamin D3 → 27alpha-hydroxy-7-dehydrocholesterol + H2O + NAD+ | cytosol | 1.14.13.15 | CYP27A1 | 11254748, 12581873
MAR01570 | H+ + NADPH + zymosterol → cholestenol + NADP+ | cytosol | 1.3.1.72 | DHCR24 | 12162789, 9291139, 9638657
MAR01577 | HMG-CoA → acetoacetate + acetyl-CoA | mitochondria | 4.1.3.4 | HMGCL or HMGCLL1 | 8440722, 164460, 8440722 Closed in the default model.
MAR01576 | acetoacetate + ATP + CoA → acetoacetyl-CoA + AMP + PPi | mitochondria | 6.2.1.16 | AACS | 4073493 Closed in the default model.
MAR03105 | acetoacetyl-CoA + CoA ⇌ 2 acetyl-CoA | peroxisome | 2.3.1.9 | ACAT2 | 10064897, 10806397, 1121274, 11330060, 15733928, 1679347, 16927236, 17236799, 1735445, 1979337, 3194209, 6131897, 6378901, 7911016, 8241273
MAR04630 | 2 H+ + HMG-CoA + 2 NADPH → (R)-mevalonate + CoA + 2 NADP+ | peroxisome | 1.1.1.34 | HMGCR | 10698924, 11108725, 12454262, 3745272, 3883347
MAR01520: Mevalonate Kinase (ATP) | (R)-mevalonate + ATP → ADP + H+ + (R)-5-phosphomevalonate | peroxisome | 2.7.1.36 | MVK | 11111079
MAR01628: Phosphomevalonate Kinase | ATP + (R)-5-phosphomevalonate → ADP + (R)-5-diphosphomevalonate | peroxisome | 2.7.4.2 | PMVK | 11111079
MAR00441: Diphosphomevalonate Decarboxylase | ATP + (R)-5-diphosphomevalonate → ADP + CO2 + isopentenyl-pPP + Pi | peroxisome | 4.1.1.33 | MVD | 8188698
MAR00285: Dimethylallyltranstransferase | isopentenyl-pPP + dimethylallyl-PP → PPi + geranyl-PP | peroxisome | 2.5.1.1 | FDPS | 8188698
MAR01397: Geranyltranstransferase | isopentenyl-pPP + geranyl-PP → PPi + farnesyl-PP | peroxisome | 2.5.1.10 | FDPS | 8188698
MAR01468: Isopentenyl-Diphosphate D-Isomerase | isopentenyl-pPP ⇌ dimethylallyl-PP | peroxisome | 5.3.3.2 | IDI1 or IDI2 | 11111079
MAR01449: Hydroxymethylglutaryl Coenzyme A Lyase | HMG-CoA → acetyl-CoA + acetoacetate | peroxisome | 4.1.3.4 | HMGCL | 11111079 Closed in the default model.
MAR01497: Cytochrome P450 Lanosterol 14-Alpha-Demethylase (NADP) | 2 H+ + lanosterol + 3 NADPH + 3 O2 → 4,4-dimethyl-5alpha-cholesta-8,14,24-trien-3beta-ol + formate + 4 H2O + 3 NADP+ | cytosol | 1.14.14.1 | CYP4F8 | 10405341
MAR01578: Cholesterol Monooxygenase | cholesterol + H+ + NADPH + O2 → H2O + NADP+ + 20-hydroxycholesterol | mitochondria | - | - | 1525048 Closed in the default model.
MAR01715: Squalene Synthase | H+ + NADPH + 2 farnesyl-PP → NADP+ + 2 PPi + squalene | endoplasmic reticulum | 2.5.1.21 | FDFT1 | 1318747
MAR01714: Squalene Epoxidase, Endoplasmic Reticular (NADP) | H+ + NADPH + O2 + squalene → H2O + NADP+ + squalene 2,3-oxide | endoplasmic reticulum | 1.14.99.7 | SQLE | 1964954
MAR01498: Lanosterol Synthase | squalene 2,3-oxide → lanosterol | endoplasmic reticulum | 5.4.99.7 | LSS | 17925399, 17925400, 18830876, 18830877
MAR02200: Lanosterol, NADPH:Oxygen Oxidoreductase (14-Methyl Cleaving) | 2 H+ + 3 NADPH + 3 O2 + lanosterol → formate + 4 H2O + 3 NADP+ + 4,4-dimethyl-5alpha-cholesta-8,14,24-trien-3beta-ol | endoplasmic reticulum | 1.14.13.70 | CYP51A1 | 11969204, 7946524
MAR00101: C-14 Sterol Reductase | H+ + NADPH + 4,4-dimethyl-5alpha-cholesta-8,14,24-trien-3beta-ol → NADP+ + 14-demethyllanosterol | endoplasmic reticulum | 1.3.1.70 | TM7SF2 | 16784888 Closed in the default model.
MAR00116: C-4 Sterol Methyl Oxidase (4, 4-Dimethylzymosterol) | 3 H+ + 3 NADPH + 3 O2 + 14-demethyllanosterol → 4 H2O + 3 NADP+ + 4alpha-carboxy-4beta-methyl-5alpha-cholesta-8,24-dien-3beta-ol | endoplasmic reticulum | 4.2.1.17 | MSMO1 | -
MAR00113: C-3 Sterol Dehydrogenase (4-Methylzymosterol) | NADP+ + 4alpha-carboxy-4beta-methyl-5alpha-cholesta-8,24-dien-3beta-ol → CO2 + H+ + NADPH + 3-keto-4-methylzymosterol | endoplasmic reticulum | - | NSDHL | 10710235, 14506130 Closed in the default model.
MAR00117: C-4 Methyl Sterol Oxidase | NADP+ + O2 + 3-keto-4-methylzymosterol → CO2 + H+ + NADPH + Zymosterol Intermediate 2 | endoplasmic reticulum | - | NSDHL | - Closed in the default model.
MAR00115: C-3 Sterol Keto Reductase (Zymosterol) | H+ + NADPH + Zymosterol Intermediate 2 → NADP+ + zymosterol | endoplasmic reticulum | 4.2.1.17 | HSD17B4 | 12829805
MAR00443: 3-Beta-Hydroxysteroid-Delta (8), Delta (7)-Isomerase | zymosterol → 5alpha-cholesta-7,24-dien-3beta-ol | endoplasmic reticulum | 5.3.3.5 | EBP | 10391219
MAR01508: Lathosterol Oxidase | H+ + NADPH + O2 + 5alpha-cholesta-7,24-dien-3beta-ol → 2 H2O + NADP+ + 7-dehydrodesmosterol | endoplasmic reticulum | 1.3.3.2 | SC5D | 10344195
MAR00227: 7-Dehydrocholesterol Reductase | H+ + NADPH + 7-dehydrodesmosterol → NADP+ + desmosterol | endoplasmic reticulum | 1.3.1.21 | DHCR7 | 9465114
MAR00222: 24-Dehydrocholesterol Reductase [Precursor] | FADH2 + desmosterol → cholesterol + FAD | endoplasmic reticulum | 2.3.1.42 | DHCR24 | 17984220, 19520779, 19520780
MAR08218: Desmosterol Reductase | H+ + NADPH + desmosterol → cholesterol + NADP+ | endoplasmic reticulum | - | DHCR24 | 17015489, 18216769, 6833883, 11229876
MAR02206: Lanosterol D24-Reductase | NADP+ + lathosterol ⇌ H+ + NADPH + 5alpha-cholesta-7,24-dien-3beta-ol | endoplasmic reticulum | 1.3.1.72 | DHCR24 | 7946524
MAR02337: Delta24-Sterol Reductase | H+ + NADPH + zymosterol ⇌ NADP+ + cholestenol | endoplasmic reticulum | 1.3.1.72 | DHCR24 | 12162789, 9291139, 9638657
MAR00445: 3-Beta-Hydroxysteroid-Delta (8), Delta (7)-Isomerase | cholestenol → lathosterol | endoplasmic reticulum | 5.3.3.5 | EBP | 10391219
MAR01510: Lathosterol Oxidase | H+ + NADPH + O2 + lathosterol → 2 H2O + NADP+ + provitamin D3 | endoplasmic reticulum | 1.3.3.2 | SC5D or CYP7A1 | 10344195
MAR00228: 7-Dehydrocholesterol Reductase | H+ + NADPH + provitamin D3 → cholesterol + NADP+ | endoplasmic reticulum | 1.3.1.21 | DHCR7 | 15670717
MAR02339: 5Alpha-Cholest-7-En-3Beta-Ol Delta7-Delta8-Isomerase | lathosterol ⇌ cholestenol | endoplasmic reticulum | 5.3.3.5 | EBP | 12133002, 4475632, 5810070
MAR00118: C-4 Methyl Sterol Oxidase | NAD+ + O2 + 3-keto-4-methylzymosterol → CO2 + H+ + NADH + Zymosterol Intermediate 2 | endoplasmic reticulum | - | MSMO1 or NSDHL | -
MAR02301: Hydroxysteroid (17-Beta) Dehydrogenase 7 | 3 H+ + NADP+ + 3-keto-4-methylzymosterol ⇌ NADPH + 4alpha-methylzymosterol | endoplasmic reticulum | 1.1.1.270 | HSD17B7 | 10544267, 12732193, 12829805
MAR02302: Biosynthesis of Steroids Enzyme Catalyzed | 2 H2O + 4alpha-methylzymosterol → CO2 + 6 H+ + zymosterol | endoplasmic reticulum | - | - | 11108725
MAR00114: C-3 Sterol Dehydrogenase (4-Methylzymosterol) | NAD+ + 4alpha-carboxy-4beta-methyl-5alpha-cholesta-8,24-dien-3beta-ol → CO2 + H+ + NADH + 3-keto-4-methylzymosterol | endoplasmic reticulum | - | NSDHL | 12829805
MAR02199: 4, 4-Dimethyl-5A-Cholesta-8, 24-Dien-3B-Ol:NADP+ D14-Oxidoreductase | NADP+ + 14-demethyllanosterol ⇌ H+ + NADPH + 4,4-dimethyl-5alpha-cholesta-8,14,24-trien-3beta-ol | endoplasmic reticulum | 1.3.1.70 | TM7SF2 | 11969204, 7946524
MAR02300: Methylsterol Monooxygenase | H+ + NADPH + 2 O2 + 14-demethyllanosterol → 2 H2O + NADP+ + 4alpha-carboxy-4beta-methyl-5alpha-cholesta-8,24-dien-3beta-ol | endoplasmic reticulum | 1.14.13.72 | - | 14653780, 6299366, 7430141 Closed in the default model.
MAR02147: Presqualene Diphosphate:Farnesyl-Diphosphate Farnesyltransferase | H+ + NADPH + presqualene-PP ⇌ NADP+ + PPi + squalene | endoplasmic reticulum | 2.5.1.21 | FDFT1 | 10449533, 1527001, 7864626, 8509416
MAR02026: Farnesyl-Diphosphate:Farnesyl-Diphosphate Farnesyltransferase | 2 farnesyl-PP ⇌ PPi + presqualene-PP | endoplasmic reticulum | 2.5.1.21 | FDFT1 | 11108725, 1527001, 17180682, 7864626, 8509416
MAR03536: RE3180C | 3 24,25-dihydrolanosterol + CO2 → 2 H2O + 3 4,4-Dimethylcholesta-8(9),14-Dien-3Beta-Ol + 4 One Carbon Unit | cytosol | - | - | 11111101 Closed in the default model.
MAR03420: Delta14-Sterol Reductase | H+ + NADPH + 4,4-Dimethylcholesta-8(9),14-Dien-3Beta-Ol → 4,4-dimethyl-5alpha-cholesta-8-en-3-beta-ol + NADP+ | cytosol | 1.3.1.70 | TM7SF2 | 11111101 Closed in the default model.
MAR03598: RE3181C | CO2 + 3 lanosterol → 3 4,4-dimethyl-5alpha-cholesta-8,14,24-trien-3beta-ol + 2 H2O + 4 One Carbon Unit | cytosol | - | - | 11111101 Closed in the default model.
MAR09942: Hydrolysis of 1-Gamma-Linolenoyl-Cholesterol, Cholesterol-Ester (18:3, Delta 6, 9, 12) | H2O + 1-Gamma-Linolenoyl-Cholesterol, Cholesterol-Ester (18:3, Delta 6, 9, 12) → cholesterol + gamma-linolenate + H+ | lysosome | 3.1.1.13 | LIPA or CEL | 377822 Closed in the default model.
MAR09943: Hydrolysis of 1-Linoleoyl-Cholesterol, Cholesterol-Ester (18:2, Delta 9, 12) | H2O + 1-Linoleoyl-Cholesterol, Cholesterol-Ester (18:2, Delta 9, 12) → cholesterol + H+ + linoleate | lysosome | 3.1.1.13 | LIPA or CEL | 377822 Closed in the default model.
MAR09944: Hydrolysis of 1-Vaccenoyl-Cholesterol, Cholesterol-Ester (18:1, Delta 11) | H2O + 1-Vaccenoyl-Cholesterol, Cholesterol-Ester (18:1, Delta 11) → cholesterol + cis-vaccenic acid + H+ | lysosome | 3.1.1.13 | LIPA or CEL | 377822 Closed in the default model.
MAR09945: Hydrolysis of 1-Timnodnoyl-Cholesterol, Cholesterol-Ester (20:5, Delta 5, 8, 11, 14, 17) | H2O + 1-Timnodnoyl-Cholesterol, Cholesterol-Ester (20:5, Delta 5,8,11,14,17) → cholesterol + EPA + H+ | lysosome | 3.1.1.13 | LIPA or CEL | 377822 Closed in the default model.
MAR09946: Hydrolysis of Cholesteryl Arachidonate, Cholesterol-Ester (20:4, Delta 5, 8, 11, 14) | H2O + Cholesteryl Arachidonate, Cholesterol-Ester (20:4, Delta 5,8,11,14) → arachidonate + cholesterol + H+ | lysosome | 3.1.1.13 | LIPA or CEL | 377822 Closed in the default model.
MAR09947: Hydrolysis of Cholesteryl Docosahexanoate, Cholesterol-Ester (22:6, Delta 4, 7, 10, 13, 16, 19) | H2O + Cholesteryl Docosahexanoate, Cholesterol-Ester (22:6, Delta 4,7,10,13,16,19) → cholesterol + DHA + H+ | lysosome | 3.1.1.13 | LIPA or CEL | 377822 Closed in the default model.
MAR11506: Formation of Mevalonate-Lactone | (R)-mevalonate + H+ → H2O + Mevalonate-Lactone | cytosol | - | - | 11522061 Closed in the default model.